One subsystem of Pseudomonas putida KT2440 merged with RP_model_1_4 (brsynth/rptools), a genome-scale metabolic model of Pseudomonas putida KT2440: 3 reactions and 2 genes.

1. RA6FDE8D6, EC 1.3.1.2
   H(+) + uracil + NADPH <=> NADP(+) + 5,6-dihydrouracil  (cytoplasm)
   Genes: Q88FQ0_PSEPK
   Rhea 18093, 18094; KEGG R00978; MetaNetX MNXR97814

2. RE1CA5644, EC 3.5.2.2
   H2O + 5,6-dihydrouracil => H(+) + 3-ureidopropanoate  (cytoplasm)
   Rhea 16121, 16122; KEGG R02269; MetaNetX MNXR97432

3. RA6046011, EC 3.5.1.6
   2 H(+) + H2O + 3-ureidopropanoate => CO2 + beta-alanine + NH4(+)  (cytoplasm)
   Genes: Q88Q81_PSEPK
   Rhea 11184, 11185; KEGG R00905; MetaNetX MNXR96347

Subsystem: metacyc:uracil degradation I (reductive)